Lysine metabolism in an organism or community that the file does not name
Subsystem of rsol (cdanielmachado/carveme), a genome-scale metabolic model of an organism or community that the file does not name. It holds 11 reactions and 5 genes.
The model file names no subsystems; reactions are grouped by the subsystem or pathway that their identifiers have in BiGG, VMH, KEGG or MetaCyc, so a group may be only a fragment of its pathway.

1. 2 aminoadipate transaminase, EC 2.6.1.39
   L-Glutamate + 2 Oxoadipate <-> 2-Oxoglutarate + L 2 Aminoadipate  (cytosol)

2. D Lysine2 oxoglutarate aminotransferase
   2-Oxoglutarate + D-Lysine <-> D-Glutamate + 6-Amino-2-oxohexanoate  (cytosol)

3. PPD2CSPp spontaneous cyclization reaction
   6-Amino-2-oxohexanoate <-> H2O + Delta1-Piperideine-2-carboxylate  (cytosol)

4. L PipecolateNADP 2 oxidoreductase, EC 1.5.1.21
   H+ + Nicotinamide adenine dinucleotide phosphate - reduced + Delta1-Piperideine-2-carboxylate -> Nicotinamide adenine dinucleotide phosphate + L-Pipecolate  (cytosol)

5. L Pipecolateoxygen 1 6 oxidoreductase, EC 1.5.3.7
   O2 + L-Pipecolate -> H+ + Hydrogen peroxide + 2,3,4,5-Tetrahydropyridine-2-carboxylate  (cytosol)
   Genes: WP_011003287.1

6. AAPSAS, EC 1.2.1.31, 1.4.1.18
   H+ + H2O + 2,3,4,5-Tetrahydropyridine-2-carboxylate <-> L 2 Aminoadipate 6 semialdehyde  (cytosol)

7. L-aminoadipate-semialdehyde dehydrogenase (NADH), EC 1.2.1.31
   H2O + Nicotinamide adenine dinucleotide + L 2 Aminoadipate 6 semialdehyde -> 2 H+ + Nicotinamide adenine dinucleotide - reduced + L 2 Aminoadipate  (cytosol)
   Genes: WP_011004837.1

8. Lysine racemase, EC 5.1.1.9
   L-Lysine <-> D-Lysine  (cytosol)

9. 2 Oxoadipatelipoamde 2 oxidoreductase decarboxylating and acceptor succinylating, EC 1.2.4.2
   H+ + 2 Oxoadipate + Lipoamide -> CO2 + S-Glutaryldihydrolipoamide  (cytosol)
   Genes: WP_011001219.1

10. Glutaryl CoAdihydrolipoamide S succinyltransferase, EC 2.3.1.61
   Coenzyme A + S-Glutaryldihydrolipoamide -> Dihydrolipoamide + Glutaryl-CoA  (cytosol)
   Genes: WP_011001218.1

11. Glutaryl-CoA dehydrogenase (citosol), EC 1.3.99.7
   Flavin adenine dinucleotide oxidized + H+ + Glutaryl-CoA -> Crotonoyl-CoA + CO2 + Flavin adenine dinucleotide reduced  (cytosol)
   Genes: WP_016723391.1